Transport, Inner Membrane in Comamonas testosteroni (part 2 of 3)
Subsystem of Comamonas testosteroni S28 (Dengtongchu/Genome-metabolic-model), a genome-scale metabolic model of Comamonas testosteroni. It holds 365 reactions and 195 genes.
The model file names no subsystems; reactions are grouped by the subsystem or pathway that their identifiers have in BiGG, VMH, KEGG or MetaCyc, so a group may be only a fragment of its pathway.

134. D-galactose transport in via proton symport (periplasm) (GALt2pp)
   D-Galactose [periplasm] + H+ [periplasm] → D-Galactose [cytosol] + H+ [cytosol]
   Genes: NODE_2_length_718763_cov_73_423519_189 or NODE_5_length_373865_cov_75_015959_312

135. D-Glucosamine 6-phosphate transport via phosphate antiport (periplasm) (GAM6Pt6_2pp)
   D-Glucosamine 6-phosphate [periplasm] + 2 Phosphate [cytosol] → D-Glucosamine 6-phosphate [cytosol] + 2 Phosphate [periplasm]

136. D-glucosamine transport via PEP:Pyr PTS (periplasm) (GAMptspp)
   D-Glucosamine [periplasm] + Phosphoenolpyruvate [cytosol] → D-Glucosamine 6-phosphate [cytosol] + Pyruvate [cytosol]
   Genes: NODE_9_length_238300_cov_74_656013_73

137. GAproton symport transport (GAt2pp)
   Gallic acid [periplasm] + H+ [periplasm] → Gallic acid [cytosol] + H+ [cytosol]

138. Glycaldehyde transport via ABC system  periplasm (GCALDtabcpp)
   ATP [cytosol] + Glycolaldehyde [periplasm] + H2O [cytosol] → ADP [cytosol] + Glycolaldehyde [cytosol] + H+ [cytosol] + Phosphate [cytosol]

139. D-gluconate transport via proton symport, reversible (periplasm) (GLCNt2rpp)
   D-Gluconate [periplasm] + H+ [periplasm] → D-Gluconate [cytosol] + H+ [cytosol]
   Genes: NODE_3_length_556837_cov_78_686159_360

140. D-glucarate transport via proton symport, reversible (periplasm) (GLCRt2rpp)
   D-Glucarate [periplasm] + H+ [periplasm] → D-Glucarate [cytosol] + H+ [cytosol]
   Genes: NODE_1_length_785287_cov_50_781801_128

141. D-glucuronate transport via proton symport, reversible (periplasm) (GLCURt2rpp)
   D-Glucuronate [periplasm] + H+ [periplasm] → D-Glucuronate [cytosol] + H+ [cytosol]
   Genes: NODE_7_length_346203_cov_62_913408_203 or (NODE_5_length_373865_cov_75_015959_276 and NODE_5_length_373865_cov_75_015959_316 and NODE_5_length_373865_cov_75_015959_317)

142. D-glucose transport via ABC system (periplasm) (GLCabcpp), EC 3.6.3.17
   ATP [cytosol] + D-Glucose [periplasm] + H2O [cytosol] → ADP [cytosol] + D-Glucose [cytosol] + H+ [cytosol] + Phosphate [cytosol]
   Genes: NODE_10_length_219819_cov_66_103436_166 or NODE_8_length_334676_cov_62_136907_43

143. D-glucose transport via PEP:Pyr PTS (periplasm) (GLCptspp)
   D-Glucose [periplasm] + Phosphoenolpyruvate [cytosol] → D-Glucose 6-phosphate [cytosol] + Pyruvate [cytosol]
   Genes: NODE_9_length_238300_cov_74_656013_73

144. D-glucose transport in via proton symport (periplasm) (GLCt2pp)
   D-Glucose [periplasm] + H+ [periplasm] → D-Glucose [cytosol] + H+ [cytosol]
   Genes: NODE_2_length_718763_cov_73_423519_189 or NODE_5_length_373865_cov_75_015959_312

145. L-glutamine transport via ABC system (periplasm) (GLNabcpp), EC 3.6.3.21
   ATP [cytosol] + L-Glutamine [periplasm] + H2O [cytosol] → ADP [cytosol] + L-Glutamine [cytosol] + H+ [cytosol] + Phosphate [cytosol]
   Genes: NODE_3_length_556837_cov_78_686159_471

146. 4-aminobutyrate/glutamate antiport (periplasm) (GLUABUTt7pp)
   4-Aminobutanoate [cytosol] + L-Glutamate [periplasm] ⇌ 4-Aminobutanoate [periplasm] + L-Glutamate [cytosol]

147. L-glutamate transport via ABC system (periplasm) (GLUabcpp), EC 3.6.3.21
   ATP [cytosol] + L-Glutamate [periplasm] + H2O [cytosol] → ADP [cytosol] + L-Glutamate [cytosol] + H+ [cytosol] + Phosphate [cytosol]
   Genes: (NODE_2_length_718763_cov_73_423519_385 and NODE_3_length_556837_cov_78_686159_199) or (NODE_2_length_718763_cov_73_423519_387 and NODE_3_length_556837_cov_78_686159_199) or (NODE_2_length_718763_cov_73_423519_385 and NODE_2_length_718763_cov_73_423519_386 and NODE_3_length_556837_cov_78_686159_199) or (NODE_2_length_718763_cov_73_423519_385 and NODE_2_length_718763_cov_73_423519_387 and NODE_3_length_556837_cov_78_686159_199) or (NODE_2_length_718763_cov_73_423519_385 and NODE_2_length_718763_cov_73_423519_386 and NODE_2_length_718763_cov_73_423519_387 and NODE_3_length_556837_cov_78_686159_199)

148. L-glutamate transport via proton symport, reversible (periplasm) (GLUt2rpp)
   L-Glutamate [periplasm] + H+ [periplasm] → L-Glutamate [cytosol] + H+ [cytosol]
   Genes: NODE_10_length_219819_cov_66_103436_30 and NODE_10_length_219819_cov_66_103436_31

149. Na+/glutamate symport (periplasm) (GLUt4pp)
   L-Glutamate [periplasm] + Sodium [periplasm] → L-Glutamate [cytosol] + Sodium [cytosol]
   Genes: NODE_10_length_219819_cov_66_103436_30 and NODE_10_length_219819_cov_66_103436_31

150. Sn-Glycerol 2-phosphate transport via ABC system (periplasm) (GLYC2Pabcpp)
   ATP [cytosol] + Glycerol 2-phosphate [periplasm] + H2O [cytosol] → ADP [cytosol] + Glycerol 2-phosphate [cytosol] + H+ [cytosol] + Phosphate [cytosol]
   Genes: NODE_5_length_373865_cov_75_015959_50 and NODE_5_length_373865_cov_75_015959_51 and NODE_5_length_373865_cov_75_015959_52 and NODE_5_length_373865_cov_75_015959_53

151. Sn-Glycerol 3-phosphate transport via ABC system (periplasm) (GLYC3Pabcpp), EC 3.6.3.20
   ATP [cytosol] + Glycerol 3-phosphate [periplasm] + H2O [cytosol] → ADP [cytosol] + Glycerol 3-phosphate [cytosol] + H+ [cytosol] + Phosphate [cytosol]
   Genes: NODE_5_length_373865_cov_75_015959_50 and NODE_5_length_373865_cov_75_015959_51 and NODE_5_length_373865_cov_75_015959_52 and NODE_5_length_373865_cov_75_015959_53

152. D-glycerate transport via proton symport, reversible (periplasm) (GLYCAt2rpp)
   (R)-Glycerate [periplasm] + H+ [periplasm] → (R)-Glycerate [cytosol] + H+ [cytosol]

153. Glycolate transport via proton symport, reversible (periplasm) (GLYCLTt2rpp)
   Glycolate [periplasm] + H+ [periplasm] → Glycolate [cytosol] + H+ [cytosol]
   Genes: NODE_6_length_353287_cov_68_520037_28 or NODE_6_length_353287_cov_68_520037_29

154. Glycolate transport via sodium symport (periplasm) (GLYCLTt4pp)
   Glycolate [periplasm] + Sodium [periplasm] → Glycolate [cytosol] + Sodium [cytosol]
   Genes: NODE_18_length_46818_cov_69_839979_5

155. Glycerol transport via channel (periplasm) (GLYCtpp)
   Glycerol [cytosol] ⇌ Glycerol [periplasm]
   Genes: none (spontaneous)

156. Guanosine transport out via proton antiport (periplasm) (GSNt3pp)
   Guanosine [cytosol] + H+ [periplasm] → Guanosine [periplasm] + H+ [cytosol]
   Genes: NODE_20_length_42859_cov_47_312231_6

157. Guanine transport in via proton symport (periplasm) (GUAt2pp)
   Guanine [periplasm] + H+ [periplasm] → Guanine [cytosol] + H+ [cytosol]
   Genes: NODE_5_length_373865_cov_75_015959_292 or NODE_8_length_334676_cov_62_136907_44

158. Guanine transport via diffusion (periplasm) (GUAtpp)
   Guanine [periplasm] ⇌ Guanine [cytosol]

159. L-gulonate transport (GULNLtpp)
   L-gulonate [periplasm] + H+ [periplasm] → L-gulonate [cytosol] + H+ [cytosol]

160. H2O transport via diffusion (periplasm) (H2Otpp)
   H2O [periplasm] ⇌ H2O [cytosol]
   Genes: NODE_2_length_718763_cov_73_423519_106 (can also be spontaneous)

161. H2s transport (periplasm) (H2St1pp)
   Hydrogen sulfide [cytosol] → Hydrogen sulfide [periplasm]
   Genes: none (spontaneous)

162. Hydrogen transport diffusion (periplasm) (H2tpp)
   Hydrogen [periplasm] ⇌ Hydrogen [cytosol]
   Genes: none (spontaneous)

163. 3-hydroxycinnamic acid transport via proton symport, reversible (periplasm) (HCINNMt2rpp)
   3-hydroxycinnamic acid [periplasm] + H+ [periplasm] → 3-hydroxycinnamic acid [cytosol] + H+ [cytosol]

164. Hexanoate transport via proton symport, reversible (periplasm) (HEXt2rpp)
   H+ [periplasm] + Hexanoate (n-C6:0) [periplasm] → H+ [cytosol] + Hexanoate (n-C6:0) [cytosol]
   Genes: NODE_5_length_373865_cov_75_015959_154

165. L-histidine transport via ABC system (periplasm) (HISabcpp), EC 3.6.3.21
   ATP [cytosol] + H2O [cytosol] + L-Histidine [periplasm] → ADP [cytosol] + H+ [cytosol] + L-Histidine [cytosol] + Phosphate [cytosol]
   Genes: NODE_5_length_373865_cov_75_015959_138 or (NODE_10_length_219819_cov_66_103436_164 and NODE_6_length_353287_cov_68_520037_175)

166. L-histidine reversible transport via proton symport (periplasm) (HISt2rpp)
   H+ [periplasm] + L-Histidine [periplasm] → H+ [cytosol] + L-Histidine [cytosol]
   Genes: NODE_12_length_164244_cov_71_978562_78

167. L-homoserineserine efflux via proton symport (HOMt2pp)
   H+ [periplasm] + L-Homoserine [cytosol] → H+ [cytosol] + L-Homoserine [periplasm]
   Genes: NODE_1_length_785287_cov_50_781801_450 or NODE_2_length_718763_cov_73_423519_613

168. 3-(3-hydroxyphenyl)propionate transport via proton symport, reversible (periplasm) (HPPPNt2rpp)
   3-(3-hydroxy-phenyl)propionate [periplasm] + H+ [periplasm] → 3-(3-hydroxy-phenyl)propionate [cytosol] + H+ [cytosol]

169. Hypoxanthine transport in via proton symport (periplasm) (HXANt2pp)
   H+ [periplasm] + Hypoxanthine [periplasm] → H+ [cytosol] + Hypoxanthine [cytosol]
   Genes: NODE_5_length_373865_cov_75_015959_292

170. Hypoxanthine transport (periplasm) (HYXNtpp)
   Hypoxanthine [periplasm] ⇌ Hypoxanthine [cytosol]

171. Citrate transport via sodium symport  periplasm (ICITt4pp)
   Isocitrate [periplasm] + Sodium [periplasm] → Isocitrate [cytosol] + Sodium [cytosol]
   Genes: NODE_15_length_88209_cov_73_120940_15 and NODE_7_length_346203_cov_62_913408_299

172. Isocitrate transport in via proton symport (ICITt_kt)
   H+ [periplasm] + Isocitrate [periplasm] → H+ [cytosol] + Isocitrate [cytosol]
   Genes: NODE_1_length_785287_cov_50_781801_350

173. Isocitrate transport periplasm (ICITtupp)
   Isocitrate [periplasm] → Isocitrate [cytosol]
   Genes: NODE_15_length_88209_cov_73_120940_15 and NODE_2_length_718763_cov_73_423519_46

174. L-idonate transport via proton symport, reversible (periplasm) (IDONt2rpp), EC 3.6.3
   H+ [periplasm] + L-Idonate [periplasm] → H+ [cytosol] + L-Idonate [cytosol]

175. Indole transport via proton symport, irreversible (periplasm) (INDOLEt2pp)
   H+ [periplasm] + Indole [periplasm] → H+ [cytosol] + Indole [cytosol]
   Genes: NODE_11_length_170178_cov_43_483611_14 or NODE_9_length_238300_cov_74_656013_98 or (NODE_11_length_170178_cov_43_483611_14 and NODE_11_length_170178_cov_43_483611_15) or (NODE_11_length_170178_cov_43_483611_15 and NODE_9_length_238300_cov_74_656013_98) or (NODE_1_length_785287_cov_50_781801_95 and NODE_9_length_238300_cov_74_656013_98) or (NODE_11_length_170178_cov_43_483611_15 and NODE_1_length_785287_cov_50_781801_95 and NODE_9_length_238300_cov_74_656013_98)

176. Inosine transport out via proton antiport (perisplasm) (INSt3pp)
   H+ [periplasm] + Inosine [cytosol] → H+ [cytosol] + Inosine [periplasm]
   Genes: NODE_20_length_42859_cov_47_312231_6

177. Isethionate transport via ABC system (periplasm) (ISETACabcpp)
   ATP [cytosol] + H2O [cytosol] + Isethionic acid [periplasm] → ADP [cytosol] + H+ [cytosol] + Isethionic acid [cytosol] + Phosphate [cytosol]
   Genes: NODE_3_length_556837_cov_78_686159_465 or NODE_8_length_334676_cov_62_136907_285 or (NODE_12_length_164244_cov_71_978562_106 and NODE_12_length_164244_cov_71_978562_107) or (NODE_1_length_785287_cov_50_781801_330 and NODE_8_length_334676_cov_62_136907_285) or (NODE_12_length_164244_cov_71_978562_106 and NODE_12_length_164244_cov_71_978562_107 and NODE_12_length_164244_cov_71_978562_108) or (NODE_12_length_164244_cov_71_978562_106 and NODE_12_length_164244_cov_71_978562_107 and NODE_1_length_785287_cov_50_781801_328) or (NODE_12_length_164244_cov_71_978562_107 and NODE_14_length_138335_cov_53_712231_102 and NODE_1_length_785287_cov_50_781801_328) or (NODE_8_length_334676_cov_62_136907_284 and NODE_8_length_334676_cov_62_136907_287 and NODE_8_length_334676_cov_62_136907_288) or (NODE_8_length_334676_cov_62_136907_285 and NODE_8_length_334676_cov_62_136907_287 and NODE_8_length_334676_cov_62_136907_288)

178. L-alanyl-D-glutamate transport in via proton symport (periplasm) (LALADGLUtpp)
   L-alanine-D-glutamate [periplasm] + H+ [periplasm] → L-alanine-D-glutamate [cytosol] + H+ [cytosol]

179. Lactose transport via proton aniport (periplasm) (LCTSt3ipp)
   H+ [periplasm] + Lactose [cytosol] → H+ [cytosol] + Lactose [periplasm]
   Genes: NODE_10_length_219819_cov_66_103436_93

180. L-cysteate transport via ABC system (periplasm) (LCYSTabcpp)
   L-Cysteate [periplasm] + ATP [cytosol] + H2O [cytosol] → L-Cysteate [cytosol] + ADP [cytosol] + H+ [cytosol] + Phosphate [cytosol]
   Genes: NODE_3_length_556837_cov_78_686159_465

181. Lipoate transport via proton symport (periplasm) (LIPOt2pp)
   H+ [periplasm] + Lipoate [periplasm] → H+ [cytosol] + Lipoate [cytosol]

182. L-Lyxose transport via proton symport (periplasm) (LYXt2pp)
   H+ [periplasm] + L-Lyxose [periplasm] → H+ [cytosol] + L-Lyxose [cytosol]

183. L-lactate reversible transport via proton symport (periplasm) (L_LACt2rpp)
   H+ [periplasm] + L-Lactate [periplasm] → H+ [cytosol] + L-Lactate [cytosol]
   Genes: NODE_6_length_353287_cov_68_520037_28 or NODE_6_length_353287_cov_68_520037_29

184. D-Malate transport via proton symport (2 H) (periplasm) (MALDt2_2pp)
   2 H+ [periplasm] + D-Malate [periplasm] → 2 H+ [cytosol] + D-Malate [cytosol]

185. Maltose transport via PEP:Pyr PTS (periplasm) (MALTptspp)
   Maltose [periplasm] + Phosphoenolpyruvate [cytosol] → Maltose 6'-phosphate [cytosol] + Pyruvate [cytosol]
   Genes: NODE_9_length_238300_cov_74_656013_73

186. Malate transport via proton symport (2 H) (periplasm) (MALt2_2pp)
   2 H+ [periplasm] + L-Malate [periplasm] → 2 H+ [cytosol] + L-Malate [cytosol]
   Genes: NODE_3_length_556837_cov_78_686159_130

187. Mannose-6-phosphate transport via phosphate antiport (periplasm) (MAN6Pt6_2pp)
   D-Mannose 6-phosphate [periplasm] + 2 Phosphate [cytosol] → D-Mannose 6-phosphate [cytosol] + 2 Phosphate [periplasm]

188. 2-O-alpha-mannosyl-D-glycerate transport via PEP:Pyr PTS (periplasm) (MANGLYCptspp)
   2(alpha-D-Mannosyl)-D-glycerate [periplasm] + Phosphoenolpyruvate [cytosol] → 2(alpha-D-Mannosyl-6-phosphate)-D-glycerate [cytosol] + Pyruvate [cytosol]
   Genes: NODE_9_length_238300_cov_74_656013_73 or (NODE_3_length_556837_cov_78_686159_405 and NODE_9_length_238300_cov_74_656013_73)

189. D-mannose transport via PEP:Pyr PTS (periplasm) (MANptspp)
   D-Mannose [periplasm] + Phosphoenolpyruvate [cytosol] → D-Mannose 6-phosphate [cytosol] + Pyruvate [cytosol]
   Genes: NODE_9_length_238300_cov_74_656013_73

190. Methanol reversible transport via diffusion (periplasm) (MEOHtrpp)
   Methanol [periplasm] ⇌ Methanol [cytosol]
   Genes: none (spontaneous)

191. D-methionine transport via ABC system (periplasm) (METDabcpp)
   ATP [cytosol] + H2O [cytosol] + D-Methionine [periplasm] → ADP [cytosol] + H+ [cytosol] + D-Methionine [cytosol] + Phosphate [cytosol]
   Genes: NODE_1_length_785287_cov_50_781801_342 or NODE_1_length_785287_cov_50_781801_343 or (NODE_1_length_785287_cov_50_781801_340 and NODE_1_length_785287_cov_50_781801_343) or (NODE_1_length_785287_cov_50_781801_343 and NODE_1_length_785287_cov_50_781801_446)

192. 1-O-methyl-Beta-D-glucuronate transport via proton symport (periplasm) (METGLCURt2pp)
   H+ [periplasm] + 1-O-methyl-Beta-D-glucuronate [periplasm] → H+ [cytosol] + 1-O-methyl-Beta-D-glucuronate [cytosol]

193. L-methionine S-oxide transport via ABC system (periplasm) (METSOX1abcpp)
   ATP [cytosol] + H2O [cytosol] + L-Methionine Sulfoxide [periplasm] → ADP [cytosol] + H+ [cytosol] + L-Methionine Sulfoxide [cytosol] + Phosphate [cytosol]

194. L-methionine R-oxide transport via ABC system (periplasm) (METSOX2abcpp)
   ATP [cytosol] + H2O [cytosol] + L-methionine-R-sulfoxide [periplasm] → ADP [cytosol] + H+ [cytosol] + L-methionine-R-sulfoxide [cytosol] + Phosphate [cytosol]

195. S-methylmethionine permease (periplasm) (MMETt2pp)
   H+ [periplasm] + S-Methyl-L-methionine [periplasm] → H+ [cytosol] + S-Methyl-L-methionine [cytosol]

196. Mannitol transport via PEP:Pyr PTS (periplasm) (MNLptspp)
   D-Mannitol [periplasm] + Phosphoenolpyruvate [cytosol] → D-Mannitol 1-phosphate [cytosol] + Pyruvate [cytosol]
   Genes: NODE_9_length_238300_cov_74_656013_73

197. Manganese (Mn+2) transport in via proton symport (periplasm) (MNt2pp)
   H+ [periplasm] + Manganese [periplasm] → H+ [cytosol] + Manganese [cytosol]
   Genes: NODE_7_length_346203_cov_62_913408_68 and NODE_7_length_346203_cov_62_913408_70

198. Methanesulfonate transport via ABC system (periplasm) (MSO3abcpp)
   ATP [cytosol] + H2O [cytosol] + Methanesulfonate [periplasm] → ADP [cytosol] + H+ [cytosol] + Methanesulfonate [cytosol] + Phosphate [cytosol]
   Genes: NODE_3_length_556837_cov_78_686159_465 or NODE_8_length_334676_cov_62_136907_285 or (NODE_1_length_785287_cov_50_781801_330 and NODE_8_length_334676_cov_62_136907_285) or (NODE_12_length_164244_cov_71_978562_106 and NODE_12_length_164244_cov_71_978562_107 and NODE_12_length_164244_cov_71_978562_108) or (NODE_8_length_334676_cov_62_136907_284 and NODE_8_length_334676_cov_62_136907_287 and NODE_8_length_334676_cov_62_136907_288) or (NODE_8_length_334676_cov_62_136907_285 and NODE_8_length_334676_cov_62_136907_287 and NODE_8_length_334676_cov_62_136907_288)

199. Passive diffusion (M_XYLtpp)
   M-Xylene [periplasm] ⇌ M-Xylene [cytosol]

200. Nicotinic acid transport via proton symport  periplasm (NACt1pp)
   H+ [periplasm] + Nicotinate [periplasm] → H+ [cytosol] + Nicotinate [cytosol]
   Genes: NODE_2_length_718763_cov_73_423519_425

201. NMN permease (periplasm) (NMNPtpp)
   NMN [periplasm] → NMN [cytosol]

202. Nitrate transport via ABC system (periplasm) (NO3abcpp), EC 3.6.3.26
   ATP [cytosol] + H2O [cytosol] + Nitrate [periplasm] → ADP [cytosol] + H+ [cytosol] + Nitrate [cytosol] + Phosphate [cytosol]
   Genes: NODE_1_length_785287_cov_50_781801_330 or NODE_3_length_556837_cov_78_686159_97 or (NODE_3_length_556837_cov_78_686159_98 and NODE_3_length_556837_cov_78_686159_99 and NODE_5_length_373865_cov_75_015959_248) or (NODE_3_length_556837_cov_78_686159_98 and NODE_5_length_373865_cov_75_015959_248 and NODE_5_length_373865_cov_75_015959_250) or (NODE_3_length_556837_cov_78_686159_99 and NODE_5_length_373865_cov_75_015959_248 and NODE_5_length_373865_cov_75_015959_249) or (NODE_5_length_373865_cov_75_015959_248 and NODE_5_length_373865_cov_75_015959_249 and NODE_5_length_373865_cov_75_015959_250) or (NODE_3_length_556837_cov_78_686159_97 and NODE_3_length_556837_cov_78_686159_98 and NODE_3_length_556837_cov_78_686159_99 and NODE_5_length_373865_cov_75_015959_248) or (NODE_3_length_556837_cov_78_686159_97 and NODE_3_length_556837_cov_78_686159_98 and NODE_5_length_373865_cov_75_015959_248 and NODE_5_length_373865_cov_75_015959_250) or (NODE_3_length_556837_cov_78_686159_97 and NODE_3_length_556837_cov_78_686159_99 and NODE_5_length_373865_cov_75_015959_248 and NODE_5_length_373865_cov_75_015959_249) or (NODE_3_length_556837_cov_78_686159_97 and NODE_5_length_373865_cov_75_015959_248 and NODE_5_length_373865_cov_75_015959_249 and NODE_5_length_373865_cov_75_015959_250)

203. Oxaloacetate transport via proton symport 2 H  periplasm (OAAt2_2pp)
   2 H+ [periplasm] + Oxaloacetate [periplasm] → 2 H+ [cytosol] + Oxaloacetate [cytosol]

204. Orotate transport via proton symport (2 H) (periplasm) (OROTt2_2pp)
   2 H+ [periplasm] + Orotate [periplasm] → 2 H+ [cytosol] + Orotate [cytosol]
   Genes: NODE_3_length_556837_cov_78_686159_130

205. Phosphatidate transport via ABC system (n-C12:0, periplasm) (PA120abcpp)
   ATP [cytosol] + H2O [cytosol] + 1,2-didodecanoyl-sn-glycerol 3-phosphate [cytosol] → ADP [cytosol] + H+ [cytosol] + 1,2-didodecanoyl-sn-glycerol 3-phosphate [periplasm] + Phosphate [cytosol]
   Genes: NODE_13_length_160692_cov_54_652718_143 or NODE_5_length_373865_cov_75_015959_225

206. Phosphatidate transport via ABC system (n-C14:0, periplasm) (PA140abcpp)
   ATP [cytosol] + H2O [cytosol] + 1,2-ditetradecanoyl-sn-glycerol 3-phosphate [cytosol] → ADP [cytosol] + H+ [cytosol] + 1,2-ditetradecanoyl-sn-glycerol 3-phosphate [periplasm] + Phosphate [cytosol]
   Genes: NODE_13_length_160692_cov_54_652718_143 or NODE_5_length_373865_cov_75_015959_225

207. Phosphatidate transport via ABC system (n-C14:1, periplasm) (PA141abcpp)
   ATP [cytosol] + H2O [cytosol] + 1,2-ditetradec-7-enoyl-sn-glycerol 3-phosphate [cytosol] → ADP [cytosol] + H+ [cytosol] + 1,2-ditetradec-7-enoyl-sn-glycerol 3-phosphate [periplasm] + Phosphate [cytosol]
   Genes: NODE_13_length_160692_cov_54_652718_143 or NODE_5_length_373865_cov_75_015959_225

208. Phosphatidate transport via ABC system (n-C16:0, periplasm) (PA160abcpp)
   ATP [cytosol] + H2O [cytosol] + 1,2-dihexadecanoyl-sn-glycerol 3-phosphate [cytosol] → ADP [cytosol] + H+ [cytosol] + 1,2-dihexadecanoyl-sn-glycerol 3-phosphate [periplasm] + Phosphate [cytosol]
   Genes: NODE_13_length_160692_cov_54_652718_143 or NODE_5_length_373865_cov_75_015959_225

209. Phosphatidate transport via ABC system (n-C16:1, periplasm) (PA161abcpp)
   ATP [cytosol] + H2O [cytosol] + 1,2-dihexadec-9-enoyl-sn-glycerol 3-phosphate [cytosol] → ADP [cytosol] + H+ [cytosol] + 1,2-dihexadec-9-enoyl-sn-glycerol 3-phosphate [periplasm] + Phosphate [cytosol]
   Genes: NODE_13_length_160692_cov_54_652718_143 or NODE_5_length_373865_cov_75_015959_225

210. Phosphatidate transport via ABC system (n-C18:0, periplasm) (PA180abcpp)
   ATP [cytosol] + H2O [cytosol] + 1,2-dioctadecanoyl-sn-glycerol 3-phosphate [cytosol] → ADP [cytosol] + H+ [cytosol] + 1,2-dioctadecanoyl-sn-glycerol 3-phosphate [periplasm] + Phosphate [cytosol]
   Genes: NODE_13_length_160692_cov_54_652718_143 or NODE_5_length_373865_cov_75_015959_225

211. Phosphatidate transport via ABC system (n-C18:1, periplasm) (PA181abcpp)
   ATP [cytosol] + H2O [cytosol] + 1,2-dioctadec-11-enoyl-sn-glycerol 3-phosphate [cytosol] → ADP [cytosol] + H+ [cytosol] + 1,2-dioctadec-11-enoyl-sn-glycerol 3-phosphate [periplasm] + Phosphate [cytosol]
   Genes: NODE_13_length_160692_cov_54_652718_143 or NODE_5_length_373865_cov_75_015959_225

212. Phenylacetic acid transport via sodium symport MSF (PACt3)
   Sodium [periplasm] + Phenylacetic acid [periplasm] ⇌ Sodium [cytosol] + Phenylacetic acid [cytosol]
   Genes: NODE_18_length_46818_cov_69_839979_5

213. Phosphatidylethanolamine transport via ABC system (n-C12:0, periplasm) (PE120abcpp)
   ATP [cytosol] + H2O [cytosol] + Phosphatidylethanolamine (didodecanoyl, n-C12:0) [cytosol] → ADP [cytosol] + H+ [cytosol] + Phosphatidylethanolamine (didodecanoyl, n-C12:0) [periplasm] + Phosphate [cytosol]
   Genes: NODE_13_length_160692_cov_54_652718_143 or NODE_5_length_373865_cov_75_015959_225

214. Phosphatidylethanolamine transport via ABC system (n-C14:0, periplasm) (PE140abcpp)
   ATP [cytosol] + H2O [cytosol] + Phosphatidylethanolamine (ditetradecanoyl, n-C14:0) [cytosol] → ADP [cytosol] + H+ [cytosol] + Phosphatidylethanolamine (ditetradecanoyl, n-C14:0) [periplasm] + Phosphate [cytosol]
   Genes: NODE_13_length_160692_cov_54_652718_143 or NODE_5_length_373865_cov_75_015959_225

215. Phosphatidylethanolamine transport via ABC system (n-C14:1, periplasm) (PE141abcpp)
   ATP [cytosol] + H2O [cytosol] + Phosphatidylethanolamine (ditetradec-7-enoyl, n-C14:1) [cytosol] → ADP [cytosol] + H+ [cytosol] + Phosphatidylethanolamine (ditetradec-7-enoyl, n-C14:1) [periplasm] + Phosphate [cytosol]
   Genes: NODE_13_length_160692_cov_54_652718_143 or NODE_5_length_373865_cov_75_015959_225

216. Phosphatidylethanolamine transport via ABC system (n-C16:0, periplasm) (PE160abcpp)
   ATP [cytosol] + H2O [cytosol] + Phosphatidylethanolamine (dihexadecanoyl, n-C16:0) [cytosol] → ADP [cytosol] + H+ [cytosol] + Phosphatidylethanolamine (dihexadecanoyl, n-C16:0) [periplasm] + Phosphate [cytosol]
   Genes: NODE_13_length_160692_cov_54_652718_143 or NODE_5_length_373865_cov_75_015959_225

217. Phosphatidylethanolamine transport via ABC system (n-C16:1, periplasm) (PE161abcpp)
   ATP [cytosol] + H2O [cytosol] + Phosphatidylethanolamine (dihexadec-9enoyl, n-C16:1) [cytosol] → ADP [cytosol] + H+ [cytosol] + Phosphatidylethanolamine (dihexadec-9enoyl, n-C16:1) [periplasm] + Phosphate [cytosol]
   Genes: NODE_13_length_160692_cov_54_652718_143 or NODE_5_length_373865_cov_75_015959_225

218. Phosphatidylethanolamine transport via ABC system (n-C18:0, periplasm) (PE180abcpp)
   ATP [cytosol] + H2O [cytosol] + Phosphatidylethanolamine (dioctadecanoyl, n-C18:0) [cytosol] → ADP [cytosol] + H+ [cytosol] + Phosphatidylethanolamine (dioctadecanoyl, n-C18:0) [periplasm] + Phosphate [cytosol]
   Genes: NODE_13_length_160692_cov_54_652718_143 or NODE_5_length_373865_cov_75_015959_225

219. Phosphatidylethanolamine transport via ABC system (n-C18:1, periplasm) (PE181abcpp)
   ATP [cytosol] + H2O [cytosol] + Phosphatidylethanolamine (dioctadec-11-enoyl, n-C18:1) [cytosol] → ADP [cytosol] + H+ [cytosol] + Phosphatidylethanolamine (dioctadec-11-enoyl, n-C18:1) [periplasm] + Phosphate [cytosol]
   Genes: NODE_13_length_160692_cov_54_652718_143 or NODE_5_length_373865_cov_75_015959_225

220. Phosphatidylglycerol transport via ABC system (n-C12:0, periplasm) (PG120abcpp)
   ATP [cytosol] + H2O [cytosol] + Phosphatidylglycerol (didodecanoyl, n-C12:0) [cytosol] → ADP [cytosol] + H+ [cytosol] + Phosphatidylglycerol (didodecanoyl, n-C12:0) [periplasm] + Phosphate [cytosol]
   Genes: NODE_13_length_160692_cov_54_652718_143 or NODE_5_length_373865_cov_75_015959_225

221. Phosphatidylglycerol transport via ABC system (n-C14:0, periplasm) (PG140abcpp)
   ATP [cytosol] + H2O [cytosol] + Phosphatidylglycerol (ditetradecanoyl, n-C14:0) [cytosol] → ADP [cytosol] + H+ [cytosol] + Phosphatidylglycerol (ditetradecanoyl, n-C14:0) [periplasm] + Phosphate [cytosol]
   Genes: NODE_13_length_160692_cov_54_652718_143 or NODE_5_length_373865_cov_75_015959_225

222. Phosphatidylglycerol transport via ABC system (n-C14:1, periplasm) (PG141abcpp)
   ATP [cytosol] + H2O [cytosol] + Phosphatidylglycerol (ditetradec-7-enoyl, n-C14:1) [cytosol] → ADP [cytosol] + H+ [cytosol] + Phosphatidylglycerol (ditetradec-7-enoyl, n-C14:1) [periplasm] + Phosphate [cytosol]
   Genes: NODE_13_length_160692_cov_54_652718_143 or NODE_5_length_373865_cov_75_015959_225

223. Phosphatidylglycerol transport via ABC system (n-C16:0, periplasm) (PG160abcpp)
   ATP [cytosol] + H2O [cytosol] + Phosphatidylglycerol (dihexadecanoyl, n-C16:0) [cytosol] → ADP [cytosol] + H+ [cytosol] + Phosphatidylglycerol (dihexadecanoyl, n-C16:0) [periplasm] + Phosphate [cytosol]
   Genes: NODE_13_length_160692_cov_54_652718_143 or NODE_5_length_373865_cov_75_015959_225

224. Phosphatidylglycerol transport via ABC system (n-C16:1, periplasm) (PG161abcpp)
   ATP [cytosol] + H2O [cytosol] + Phosphatidylglycerol (dihexadec-9-enoyl, n-C16:1) [cytosol] → ADP [cytosol] + H+ [cytosol] + Phosphatidylglycerol (dihexadec-9-enoyl, n-C16:1) [periplasm] + Phosphate [cytosol]
   Genes: NODE_13_length_160692_cov_54_652718_143 or NODE_5_length_373865_cov_75_015959_225

225. Phosphatidylglycerol transport via ABC system (n-C18:0, periplasm) (PG180abcpp)
   ATP [cytosol] + H2O [cytosol] + Phosphatidylglycerol (dioctadecanoyl, n-C18:0) [cytosol] → ADP [cytosol] + H+ [cytosol] + Phosphatidylglycerol (dioctadecanoyl, n-C18:0) [periplasm] + Phosphate [cytosol]
   Genes: NODE_13_length_160692_cov_54_652718_143 or NODE_5_length_373865_cov_75_015959_225

226. Phosphatidylglycerol transport via ABC system (n-C18:1, periplasm) (PG181abcpp)
   ATP [cytosol] + H2O [cytosol] + Phosphatidylglycerol (dioctadec-11-enoyl, n-C18:1) [cytosol] → ADP [cytosol] + H+ [cytosol] + Phosphatidylglycerol (dioctadec-11-enoyl, n-C18:1) [periplasm] + Phosphate [cytosol]
   Genes: NODE_13_length_160692_cov_54_652718_143 or NODE_5_length_373865_cov_75_015959_225

227. Phosphatidylglycerophosphate transport via ABC system (n-C12:0, periplasm) (PGP120abcpp)
   ATP [cytosol] + H2O [cytosol] + Phosphatidylglycerophosphate (didodecanoyl, n-C12:0) [cytosol] → ADP [cytosol] + H+ [cytosol] + Phosphatidylglycerophosphate (didodecanoyl, n-C12:0) [periplasm] + Phosphate [cytosol]
   Genes: NODE_13_length_160692_cov_54_652718_143 or NODE_5_length_373865_cov_75_015959_225

228. Phosphatidylglycerophosphate transport via ABC system (n-C14:0, periplasm) (PGP140abcpp)
   ATP [cytosol] + H2O [cytosol] + Phosphatidylglycerophosphate (ditetradecanoyl, n-C14:0) [cytosol] → ADP [cytosol] + H+ [cytosol] + Phosphatidylglycerophosphate (ditetradecanoyl, n-C14:0) [periplasm] + Phosphate [cytosol]
   Genes: NODE_13_length_160692_cov_54_652718_143 or NODE_5_length_373865_cov_75_015959_225

229. Phosphatidylglycerophosphate transport via ABC system (n-C14:1, periplasm) (PGP141abcpp)
   ATP [cytosol] + H2O [cytosol] + Phosphatidylglycerophosphate (ditetradec-7-enoyl, n-C14:1) [cytosol] → ADP [cytosol] + H+ [cytosol] + Phosphatidylglycerophosphate (ditetradec-7-enoyl, n-C14:1) [periplasm] + Phosphate [cytosol]
   Genes: NODE_13_length_160692_cov_54_652718_143 or NODE_5_length_373865_cov_75_015959_225

230. Phosphatidylglycerophosphate transport via ABC system (n-C16:0, periplasm) (PGP160abcpp)
   ATP [cytosol] + H2O [cytosol] + Phosphatidylglycerophosphate (dihexadecanoyl, n-C16:0) [cytosol] → ADP [cytosol] + H+ [cytosol] + Phosphatidylglycerophosphate (dihexadecanoyl, n-C16:0) [periplasm] + Phosphate [cytosol]
   Genes: NODE_13_length_160692_cov_54_652718_143 or NODE_5_length_373865_cov_75_015959_225

231. Phosphatidylglycerophosphate transport via ABC system (n-C16:1, periplasm) (PGP161abcpp)
   ATP [cytosol] + H2O [cytosol] + Phosphatidylglycerophosphate (dihexadec-9-enoyl, n-C16:1) [cytosol] → ADP [cytosol] + H+ [cytosol] + Phosphatidylglycerophosphate (dihexadec-9-enoyl, n-C16:1) [periplasm] + Phosphate [cytosol]
   Genes: NODE_13_length_160692_cov_54_652718_143 or NODE_5_length_373865_cov_75_015959_225

232. Phosphatidylglycerophosphate transport via ABC system (n-C18:0, periplasm) (PGP180abcpp)
   ATP [cytosol] + H2O [cytosol] + Phosphatidylglycerophosphate (dioctadecanoyl, n-C18:0) [cytosol] → ADP [cytosol] + H+ [cytosol] + Phosphatidylglycerophosphate (dioctadecanoyl, n-C18:0) [periplasm] + Phosphate [cytosol]
   Genes: NODE_13_length_160692_cov_54_652718_143 or NODE_5_length_373865_cov_75_015959_225

233. Phosphatidylglycerophosphate transport via ABC system (n-C18:1, periplasm) (PGP181abcpp)
   ATP [cytosol] + H2O [cytosol] + Phosphatidylglycerophosphate (dioctadec-11-enoyl, n-C18:1) [cytosol] → ADP [cytosol] + H+ [cytosol] + Phosphatidylglycerophosphate (dioctadec-11-enoyl, n-C18:1) [periplasm] + Phosphate [cytosol]
   Genes: NODE_13_length_160692_cov_54_652718_143 or NODE_5_length_373865_cov_75_015959_225

234. Phosphate transport in via three Na+ symporter (periplasm) (PIt7ipp)
   3 Sodium [periplasm] + Phosphate [periplasm] → 3 Sodium [cytosol] + Phosphate [cytosol]
   Genes: NODE_15_length_88209_cov_73_120940_20

235. Pantothenate sodium symporter (periplasm) (PNTOt4pp)
   Sodium [periplasm] + (R)-Pantothenate [periplasm] → Sodium [cytosol] + (R)-Pantothenate [cytosol]

236. H+/Propionate symporter (periplasm) (PPAt2pp)
   H+ [periplasm] + Propionate (n-C3:0) [periplasm] → H+ [cytosol] + Propionate (n-C3:0) [cytosol]
   Genes: NODE_6_length_353287_cov_68_520037_294

237. Na+/Propionate symporter (periplasm) (PPAt4pp)
   Sodium [periplasm] + Propionate (n-C3:0) [periplasm] → Sodium [cytosol] + Propionate (n-C3:0) [cytosol]
   Genes: NODE_3_length_556837_cov_78_686159_369 or NODE_6_length_353287_cov_68_520037_294

238. Propanol transport in via proton symport (periplasm) (PPOHt2pp)
   H+ [periplasm] + 1-Propanol [periplasm] → H+ [cytosol] + 1-Propanol [cytosol]

239. 3-phenylpropionate transport via proton symport, reversible (periplasm) (PPPNt2rpp)
   H+ [periplasm] + Phenylpropanoate [periplasm] → H+ [cytosol] + Phenylpropanoate [cytosol]

240. L-Prolinylglycine (Pro-Gly) transport via ABC system (periplasm) (PROGLYabcpp)
   ATP [cytosol] + H2O [cytosol] + L-Prolinylglycine [periplasm] → ADP [cytosol] + H+ [cytosol] + Phosphate [cytosol] + L-Prolinylglycine [cytosol]
   Genes: (NODE_5_length_373865_cov_75_015959_31 and NODE_5_length_373865_cov_75_015959_32) or (NODE_5_length_373865_cov_75_015959_31 and NODE_5_length_373865_cov_75_015959_32 and NODE_5_length_373865_cov_75_015959_33) or (NODE_2_length_718763_cov_73_423519_135 and NODE_5_length_373865_cov_75_015959_29 and NODE_5_length_373865_cov_75_015959_31 and NODE_5_length_373865_cov_75_015959_32) or (NODE_2_length_718763_cov_73_423519_135 and NODE_5_length_373865_cov_75_015959_29 and NODE_5_length_373865_cov_75_015959_31 and NODE_5_length_373865_cov_75_015959_32 and NODE_5_length_373865_cov_75_015959_33)

241. L-proline transport via ABC system (periplasm) (PROabcpp)
   ATP [cytosol] + H2O [cytosol] + L-Proline [periplasm] → ADP [cytosol] + H+ [cytosol] + Phosphate [cytosol] + L-Proline [cytosol]
   Genes: NODE_9_length_238300_cov_74_656013_37 or (NODE_10_length_219819_cov_66_103436_164 and NODE_6_length_353287_cov_68_520037_175) or (NODE_7_length_346203_cov_62_913408_110 and NODE_7_length_346203_cov_62_913408_111 and NODE_7_length_346203_cov_62_913408_112)

242. L-proline reversible transport via proton symport (periplasm) (PROt2rpp)
   H+ [periplasm] + L-Proline [periplasm] → H+ [cytosol] + L-Proline [cytosol]
   Genes: NODE_18_length_46818_cov_69_839979_3 or NODE_5_length_373865_cov_75_015959_99 or NODE_6_length_353287_cov_68_520037_35 or NODE_6_length_353287_cov_68_520037_36

243. Na+/Proline-L symporter (periplasm) (PROt4pp)
   Sodium [periplasm] + L-Proline [periplasm] → Sodium [cytosol] + L-Proline [cytosol]
   Genes: NODE_3_length_556837_cov_78_686159_369

244. Pseudouridine transport via permease (PSURItpp)
   Pseudouridine [periplasm] → Pseudouridine [cytosol]